EMBL GEMs Eubacterium sulci ATCC 35585: Transport, Outer Membrane Porin
Organism: Eubacterium sulci ATCC 35585
23 reactions.
The model file names no subsystems; reactions are grouped by the subsystem or pathway that their identifiers have in BiGG, VMH, KEGG or MetaCyc, so a group may be only a fragment of its pathway.

reaction | equation | compartment | EC | gene rule | PMID
LalaDgluMdap (tripeptide) transport via diffusion (extracellular to periplasm) | L-alanine-D-glutamate-meso-2,6-diaminoheptanedioate [extracellular space] <-> L-alanine-D-glutamate-meso-2,6-diaminoheptanedioate [periplasm] | several | - | - | -
Acetoacetate transport via diffusion (extracellular to periplasm) | Acetoacetate [extracellular space] <-> Acetoacetate [periplasm] | several | - | - | -
Adenine transport via diffusion (extracellular to periplasm) | Adenine [extracellular space] <-> Adenine [periplasm] | several | - | - | -
GlcNAc-anhMurNAc transport via diffusion (extracellular to periplasm) | N-Acetyl-D-glucosamine(anhydrous)N-Acetylmuramic acid [extracellular space] <-> N-Acetyl-D-glucosamine(anhydrous)N-Acetylmuramic acid [periplasm] | several | - | - | -
L-arginine transport via diffusion (extracellular to periplasm) | L-Arginine [extracellular space] <-> L-Arginine [periplasm] | several | - | - | -
Calcium (Ca+2) transport via diffusion (extracellular to periplasm) | Calcium [extracellular space] <-> Calcium [periplasm] | several | 3.6.3.8 | - | -
Cadmium (Cd+2) transport via diffusion (extracellular to periplasm) | Cadmium [extracellular space] <-> Cadmium [periplasm] | several | - | - | -
L-carnitine transport via diffusion (extracellular to periplasm) | L-Carnitine [extracellular space] <-> L-Carnitine [periplasm] | several | - | - | -
Copper (Cu+2) transport via diffusion (extracellular to periplasm) | Cu2+ [extracellular space] <-> Cu2+ [periplasm] | several | - | - | -
D-Alanine transport via diffusion (extracellular to periplasm) | D-Alanine [extracellular space] <-> D-Alanine [periplasm] | several | - | - | -
Decanoate transport via diffusion (extracellular to periplasm) | Decanoate (n-C10:0) [extracellular space] <-> Decanoate (n-C10:0) [periplasm] | several | - | - | -
Iron (II) transport via diffusion (extracellular to periplasm) | Fe2+ [extracellular space] <-> Fe2+ [periplasm] | several | - | - | -
H2O transport via diffusion (extracellular to periplasm) | H2O [extracellular space] <-> H2O [periplasm] | several | - | none (spontaneous) | -
Hexanoate transport via diffusion (extracellular to periplasm) | Hexanoate (n-C6:0) [extracellular space] <-> Hexanoate (n-C6:0) [periplasm] | several | - | - | -
Potassium transport via diffusion (extracellular to periplasm) | Potassium [extracellular space] <-> Potassium [periplasm] | several | - | - | -
Magnesium (Mg+2) transport via diffusion (extracellular to periplasm) | Magnesium [extracellular space] <-> Magnesium [periplasm] | several | - | - | -
Manganese (Mn+2) transport via diffusion (extracellular to periplasm) | Mn2+ [extracellular space] <-> Mn2+ [periplasm] | several | - | - | -
Ammonia transport via diffusion (extracellular to periplasm) | Ammonium [extracellular space] <-> Ammonium [periplasm] | several | - | none (spontaneous) | -
Nitrite transport via diffusion (extracellular to periplasm) | Nitrite [extracellular space] <-> Nitrite [periplasm] | several | - | - | -
Octanoate transport via diffusion (extracellular to periplasm) | Octanoate (n-C8:0) [extracellular space] <-> Octanoate (n-C8:0) [periplasm] | several | - | - | -
Phosphate transport via diffusion (extracellular to periplasm) | Phosphate [extracellular space] <-> Phosphate [periplasm] | several | - | - | -
Putrescine transport via diffusion (extracellular to periplasm) | Putrescine [extracellular space] <-> Putrescine [periplasm] | several | - | - | -
Zinc (Zn+2) transport via diffusion (extracellular to periplasm) | Zinc [extracellular space] <-> Zinc [periplasm] | several | - | - | -